Carnitine O-palmitoyltransferase 1, muscle isoform (gene CPT1B, UniProt Q92523, HMDBP00308, locus 22q13.33); also called CPT I, CPT1-M, CPTI-M, Carnitine O-palmitoyltransferase I, muscle isoform, Carnitine palmitoyltransferase 1B, Carnitine palmitoyltransferase I-like protein (part 6 of 26)

Organism: Homo sapiens

Associated metabolites:
TG(18:0/18:3(9Z,12Z,15Z)/20:2n6); TG(18:0/18:3(9Z,12Z,15Z)/20:3n6); TG(18:0/18:3(9Z,12Z,15Z)/20:4(5Z,8Z,11Z,14Z)); TG(18:0/18:3(9Z,12Z,15Z)/22:2(13Z,16Z)); TG(18:0/18:3(9Z,12Z,15Z)/22:4(7Z,10Z,13Z,16Z)); TG(18:0/18:3(9Z,12Z,15Z)/22:5(4Z,7Z,10Z,13Z,16Z)); TG(18:0/18:3(9Z,12Z,15Z)/18:3(9Z,12Z,15Z)); TG(18:0/18:3(9Z,12Z,15Z)/18:4(6Z,9Z,12Z,15Z)); TG(18:0/18:3(9Z,12Z,15Z)/20:4(8Z,11Z,14Z,17Z)); TG(18:0/18:3(9Z,12Z,15Z)/20:5(5Z,8Z,11Z,14Z,17Z)); TG(18:0/18:3(9Z,12Z,15Z)/22:5(7Z,10Z,13Z,16Z,19Z)); TG(18:0/18:3(9Z,12Z,15Z)/22:6(4Z,7Z,10Z,13Z,16Z,19Z)); TG(18:0/18:3(9Z,12Z,15Z)/O-18:0); TG(18:0/18:4(6Z,9Z,12Z,15Z)/18:0); TG(18:0/18:4(6Z,9Z,12Z,15Z)/20:0); TG(18:0/18:4(6Z,9Z,12Z,15Z)/22:0); TG(18:0/18:4(6Z,9Z,12Z,15Z)/24:0); TG(18:0/18:4(6Z,9Z,12Z,15Z)/14:1(9Z)); TG(18:0/18:4(6Z,9Z,12Z,15Z)/16:1(9Z)); TG(18:0/18:4(6Z,9Z,12Z,15Z)/18:1(11Z)); TG(18:0/18:4(6Z,9Z,12Z,15Z)/18:1(9Z)); TG(18:0/18:4(6Z,9Z,12Z,15Z)/20:1(11Z)); TG(18:0/18:4(6Z,9Z,12Z,15Z)/20:3(5Z,8Z,11Z)); TG(18:0/18:4(6Z,9Z,12Z,15Z)/22:1(13Z)); TG(18:0/18:4(6Z,9Z,12Z,15Z)/24:1(15Z)); TG(18:0/18:4(6Z,9Z,12Z,15Z)/18:2(9Z,12Z)); TG(18:0/18:4(6Z,9Z,12Z,15Z)/18:3(6Z,9Z,12Z)); TG(18:0/18:4(6Z,9Z,12Z,15Z)/20:2n6); TG(18:0/18:4(6Z,9Z,12Z,15Z)/20:3n6); TG(18:0/18:4(6Z,9Z,12Z,15Z)/20:4(5Z,8Z,11Z,14Z)); TG(18:0/18:4(6Z,9Z,12Z,15Z)/22:2(13Z,16Z)); TG(18:0/18:4(6Z,9Z,12Z,15Z)/22:4(7Z,10Z,13Z,16Z)); TG(18:0/18:4(6Z,9Z,12Z,15Z)/22:5(4Z,7Z,10Z,13Z,16Z)); TG(18:0/18:4(6Z,9Z,12Z,15Z)/18:3(9Z,12Z,15Z)); TG(18:0/18:4(6Z,9Z,12Z,15Z)/18:4(6Z,9Z,12Z,15Z)); TG(18:0/18:4(6Z,9Z,12Z,15Z)/20:4(8Z,11Z,14Z,17Z)); TG(18:0/18:4(6Z,9Z,12Z,15Z)/20:5(5Z,8Z,11Z,14Z,17Z)); TG(18:0/18:4(6Z,9Z,12Z,15Z)/22:5(7Z,10Z,13Z,16Z,19Z)); TG(18:0/18:4(6Z,9Z,12Z,15Z)/22:6(4Z,7Z,10Z,13Z,16Z,19Z)); TG(18:0/18:4(6Z,9Z,12Z,15Z)/O-18:0); TG(18:0/20:4(8Z,11Z,14Z,17Z)/18:0); TG(18:0/20:4(8Z,11Z,14Z,17Z)/20:0); TG(18:0/20:4(8Z,11Z,14Z,17Z)/22:0); TG(18:0/20:4(8Z,11Z,14Z,17Z)/24:0); TG(18:0/20:4(8Z,11Z,14Z,17Z)/14:1(9Z)); TG(18:0/20:4(8Z,11Z,14Z,17Z)/16:1(9Z)); TG(18:0/20:4(8Z,11Z,14Z,17Z)/18:1(11Z)); TG(18:0/20:4(8Z,11Z,14Z,17Z)/18:1(9Z)); TG(18:0/20:4(8Z,11Z,14Z,17Z)/20:1(11Z)); TG(18:0/20:4(8Z,11Z,14Z,17Z)/20:3(5Z,8Z,11Z)); TG(18:0/20:4(8Z,11Z,14Z,17Z)/22:1(13Z)); TG(18:0/20:4(8Z,11Z,14Z,17Z)/24:1(15Z)); TG(18:0/20:4(8Z,11Z,14Z,17Z)/18:2(9Z,12Z)); TG(18:0/20:4(8Z,11Z,14Z,17Z)/18:3(6Z,9Z,12Z)); TG(18:0/20:4(8Z,11Z,14Z,17Z)/20:2n6); TG(18:0/20:4(8Z,11Z,14Z,17Z)/20:3n6); TG(18:0/20:4(8Z,11Z,14Z,17Z)/20:4(5Z,8Z,11Z,14Z)); TG(18:0/20:4(8Z,11Z,14Z,17Z)/22:2(13Z,16Z)); TG(18:0/20:4(8Z,11Z,14Z,17Z)/22:4(7Z,10Z,13Z,16Z)); TG(18:0/20:4(8Z,11Z,14Z,17Z)/22:5(4Z,7Z,10Z,13Z,16Z)); TG(18:0/20:4(8Z,11Z,14Z,17Z)/18:3(9Z,12Z,15Z)); TG(18:0/20:4(8Z,11Z,14Z,17Z)/18:4(6Z,9Z,12Z,15Z)); TG(18:0/20:4(8Z,11Z,14Z,17Z)/20:4(8Z,11Z,14Z,17Z)); TG(18:0/20:4(8Z,11Z,14Z,17Z)/20:5(5Z,8Z,11Z,14Z,17Z)); TG(18:0/20:4(8Z,11Z,14Z,17Z)/22:5(7Z,10Z,13Z,16Z,19Z)); TG(18:0/20:4(8Z,11Z,14Z,17Z)/22:6(4Z,7Z,10Z,13Z,16Z,19Z)); TG(18:0/20:4(8Z,11Z,14Z,17Z)/O-18:0); TG(18:0/20:5(5Z,8Z,11Z,14Z,17Z)/18:0); TG(18:0/20:5(5Z,8Z,11Z,14Z,17Z)/20:0); TG(18:0/20:5(5Z,8Z,11Z,14Z,17Z)/22:0); TG(18:0/20:5(5Z,8Z,11Z,14Z,17Z)/24:0); TG(18:0/20:5(5Z,8Z,11Z,14Z,17Z)/14:1(9Z)); TG(18:0/20:5(5Z,8Z,11Z,14Z,17Z)/16:1(9Z)); TG(18:0/20:5(5Z,8Z,11Z,14Z,17Z)/18:1(11Z)); TG(18:0/20:5(5Z,8Z,11Z,14Z,17Z)/18:1(9Z)); TG(18:0/20:5(5Z,8Z,11Z,14Z,17Z)/20:1(11Z)); TG(18:0/20:5(5Z,8Z,11Z,14Z,17Z)/20:3(5Z,8Z,11Z)); TG(18:0/20:5(5Z,8Z,11Z,14Z,17Z)/22:1(13Z)); TG(18:0/20:5(5Z,8Z,11Z,14Z,17Z)/24:1(15Z)); TG(18:0/20:5(5Z,8Z,11Z,14Z,17Z)/18:2(9Z,12Z)); TG(18:0/20:5(5Z,8Z,11Z,14Z,17Z)/18:3(6Z,9Z,12Z)); TG(18:0/20:5(5Z,8Z,11Z,14Z,17Z)/20:2n6); TG(18:0/20:5(5Z,8Z,11Z,14Z,17Z)/20:3n6); TG(18:0/20:5(5Z,8Z,11Z,14Z,17Z)/20:4(5Z,8Z,11Z,14Z)); TG(18:0/20:5(5Z,8Z,11Z,14Z,17Z)/22:2(13Z,16Z)); TG(18:0/20:5(5Z,8Z,11Z,14Z,17Z)/22:4(7Z,10Z,13Z,16Z)); TG(18:0/20:5(5Z,8Z,11Z,14Z,17Z)/22:5(4Z,7Z,10Z,13Z,16Z)); TG(18:0/20:5(5Z,8Z,11Z,14Z,17Z)/18:3(9Z,12Z,15Z)); TG(18:0/20:5(5Z,8Z,11Z,14Z,17Z)/18:4(6Z,9Z,12Z,15Z)); TG(18:0/20:5(5Z,8Z,11Z,14Z,17Z)/20:4(8Z,11Z,14Z,17Z)); TG(18:0/20:5(5Z,8Z,11Z,14Z,17Z)/20:5(5Z,8Z,11Z,14Z,17Z)); TG(18:0/20:5(5Z,8Z,11Z,14Z,17Z)/22:5(7Z,10Z,13Z,16Z,19Z)); TG(18:0/20:5(5Z,8Z,11Z,14Z,17Z)/22:6(4Z,7Z,10Z,13Z,16Z,19Z)); TG(18:0/20:5(5Z,8Z,11Z,14Z,17Z)/O-18:0); TG(18:0/22:5(7Z,10Z,13Z,16Z,19Z)/18:0); TG(18:0/22:5(7Z,10Z,13Z,16Z,19Z)/20:0); TG(18:0/22:5(7Z,10Z,13Z,16Z,19Z)/22:0); TG(18:0/22:5(7Z,10Z,13Z,16Z,19Z)/24:0); TG(18:0/22:5(7Z,10Z,13Z,16Z,19Z)/14:1(9Z)); TG(18:0/22:5(7Z,10Z,13Z,16Z,19Z)/16:1(9Z)); TG(18:0/22:5(7Z,10Z,13Z,16Z,19Z)/18:1(11Z)); TG(18:0/22:5(7Z,10Z,13Z,16Z,19Z)/18:1(9Z)); TG(18:0/22:5(7Z,10Z,13Z,16Z,19Z)/20:1(11Z)); TG(18:0/22:5(7Z,10Z,13Z,16Z,19Z)/20:3(5Z,8Z,11Z)); TG(18:0/22:5(7Z,10Z,13Z,16Z,19Z)/22:1(13Z)); TG(18:0/22:5(7Z,10Z,13Z,16Z,19Z)/24:1(15Z)); TG(18:0/22:5(7Z,10Z,13Z,16Z,19Z)/18:2(9Z,12Z)); TG(18:0/22:5(7Z,10Z,13Z,16Z,19Z)/18:3(6Z,9Z,12Z)); TG(18:0/22:5(7Z,10Z,13Z,16Z,19Z)/20:2n6); TG(18:0/22:5(7Z,10Z,13Z,16Z,19Z)/20:3n6); TG(18:0/22:5(7Z,10Z,13Z,16Z,19Z)/20:4(5Z,8Z,11Z,14Z)); TG(18:0/22:5(7Z,10Z,13Z,16Z,19Z)/22:2(13Z,16Z)); TG(18:0/22:5(7Z,10Z,13Z,16Z,19Z)/22:4(7Z,10Z,13Z,16Z)); TG(18:0/22:5(7Z,10Z,13Z,16Z,19Z)/22:5(4Z,7Z,10Z,13Z,16Z)); TG(18:0/22:5(7Z,10Z,13Z,16Z,19Z)/18:3(9Z,12Z,15Z)); TG(18:0/22:5(7Z,10Z,13Z,16Z,19Z)/18:4(6Z,9Z,12Z,15Z)); TG(18:0/22:5(7Z,10Z,13Z,16Z,19Z)/20:4(8Z,11Z,14Z,17Z)); TG(18:0/22:5(7Z,10Z,13Z,16Z,19Z)/20:5(5Z,8Z,11Z,14Z,17Z)); TG(18:0/22:5(7Z,10Z,13Z,16Z,19Z)/22:5(7Z,10Z,13Z,16Z,19Z)); TG(18:0/22:5(7Z,10Z,13Z,16Z,19Z)/22:6(4Z,7Z,10Z,13Z,16Z,19Z)); TG(18:0/22:5(7Z,10Z,13Z,16Z,19Z)/O-18:0); TG(18:0/22:6(4Z,7Z,10Z,13Z,16Z,19Z)/18:0); TG(18:0/22:6(4Z,7Z,10Z,13Z,16Z,19Z)/20:0); TG(18:0/22:6(4Z,7Z,10Z,13Z,16Z,19Z)/22:0); TG(18:0/22:6(4Z,7Z,10Z,13Z,16Z,19Z)/24:0); TG(18:0/22:6(4Z,7Z,10Z,13Z,16Z,19Z)/14:1(9Z)); TG(18:0/22:6(4Z,7Z,10Z,13Z,16Z,19Z)/16:1(9Z)); TG(18:0/22:6(4Z,7Z,10Z,13Z,16Z,19Z)/18:1(11Z)); TG(18:0/22:6(4Z,7Z,10Z,13Z,16Z,19Z)/18:1(9Z)); TG(18:0/22:6(4Z,7Z,10Z,13Z,16Z,19Z)/20:1(11Z)); TG(18:0/22:6(4Z,7Z,10Z,13Z,16Z,19Z)/20:3(5Z,8Z,11Z)); TG(18:0/22:6(4Z,7Z,10Z,13Z,16Z,19Z)/22:1(13Z)); TG(18:0/22:6(4Z,7Z,10Z,13Z,16Z,19Z)/24:1(15Z)); TG(18:0/22:6(4Z,7Z,10Z,13Z,16Z,19Z)/18:2(9Z,12Z)); TG(18:0/22:6(4Z,7Z,10Z,13Z,16Z,19Z)/18:3(6Z,9Z,12Z)); TG(18:0/22:6(4Z,7Z,10Z,13Z,16Z,19Z)/20:2n6); TG(18:0/22:6(4Z,7Z,10Z,13Z,16Z,19Z)/20:3n6); TG(18:0/22:6(4Z,7Z,10Z,13Z,16Z,19Z)/20:4(5Z,8Z,11Z,14Z)); TG(18:0/22:6(4Z,7Z,10Z,13Z,16Z,19Z)/22:2(13Z,16Z)); TG(18:0/22:6(4Z,7Z,10Z,13Z,16Z,19Z)/22:4(7Z,10Z,13Z,16Z)); TG(18:0/22:6(4Z,7Z,10Z,13Z,16Z,19Z)/22:5(4Z,7Z,10Z,13Z,16Z)); TG(18:0/22:6(4Z,7Z,10Z,13Z,16Z,19Z)/18:3(9Z,12Z,15Z)); TG(18:0/22:6(4Z,7Z,10Z,13Z,16Z,19Z)/18:4(6Z,9Z,12Z,15Z)); TG(18:0/22:6(4Z,7Z,10Z,13Z,16Z,19Z)/20:4(8Z,11Z,14Z,17Z)); TG(18:0/22:6(4Z,7Z,10Z,13Z,16Z,19Z)/20:5(5Z,8Z,11Z,14Z,17Z)); TG(18:0/22:6(4Z,7Z,10Z,13Z,16Z,19Z)/22:5(7Z,10Z,13Z,16Z,19Z)); TG(18:0/22:6(4Z,7Z,10Z,13Z,16Z,19Z)/22:6(4Z,7Z,10Z,13Z,16Z,19Z)); TG(18:0/22:6(4Z,7Z,10Z,13Z,16Z,19Z)/O-18:0); TG(18:0/O-18:0/18:0); TG(18:0/O-18:0/20:0); TG(18:0/O-18:0/22:0); TG(18:0/O-18:0/24:0); TG(18:0/O-18:0/14:1(9Z)); TG(18:0/O-18:0/16:1(9Z)); TG(18:0/O-18:0/18:1(11Z)); TG(18:0/O-18:0/18:1(9Z)); TG(18:0/O-18:0/20:1(11Z)); TG(18:0/O-18:0/20:3(5Z,8Z,11Z)); TG(18:0/O-18:0/22:1(13Z)); TG(18:0/O-18:0/24:1(15Z)); TG(18:0/O-18:0/18:2(9Z,12Z)); TG(18:0/O-18:0/18:3(6Z,9Z,12Z)); TG(18:0/O-18:0/20:2n6); TG(18:0/O-18:0/20:3n6); TG(18:0/O-18:0/20:4(5Z,8Z,11Z,14Z)); TG(18:0/O-18:0/22:2(13Z,16Z)); TG(18:0/O-18:0/22:4(7Z,10Z,13Z,16Z)); TG(18:0/O-18:0/22:5(4Z,7Z,10Z,13Z,16Z)); TG(18:0/O-18:0/18:3(9Z,12Z,15Z)); TG(18:0/O-18:0/18:4(6Z,9Z,12Z,15Z)); TG(18:0/O-18:0/20:4(8Z,11Z,14Z,17Z)); TG(18:0/O-18:0/20:5(5Z,8Z,11Z,14Z,17Z)); TG(18:0/O-18:0/22:5(7Z,10Z,13Z,16Z,19Z)); TG(18:0/O-18:0/22:6(4Z,7Z,10Z,13Z,16Z,19Z)); TG(20:0/14:0/20:0); TG(20:0/14:0/22:0); TG(20:0/14:0/24:0); TG(20:0/14:0/14:1(9Z)); TG(20:0/14:0/16:1(9Z)); TG(20:0/14:0/18:1(11Z)); TG(20:0/14:0/18:1(9Z)); TG(20:0/14:0/20:1(11Z)); TG(20:0/14:0/20:3(5Z,8Z,11Z)); TG(20:0/14:0/22:1(13Z)); TG(20:0/14:0/24:1(15Z)); TG(20:0/14:0/18:2(9Z,12Z)); TG(20:0/14:0/18:3(6Z,9Z,12Z)); TG(20:0/14:0/20:2n6); TG(20:0/14:0/20:3n6); TG(20:0/14:0/20:4(5Z,8Z,11Z,14Z)); TG(20:0/14:0/22:2(13Z,16Z)); TG(20:0/14:0/22:4(7Z,10Z,13Z,16Z)); TG(20:0/14:0/22:5(4Z,7Z,10Z,13Z,16Z)); TG(20:0/14:0/18:3(9Z,12Z,15Z)); TG(20:0/14:0/18:4(6Z,9Z,12Z,15Z)); TG(20:0/14:0/20:4(8Z,11Z,14Z,17Z)); TG(20:0/14:0/20:5(5Z,8Z,11Z,14Z,17Z)); TG(20:0/14:0/22:5(7Z,10Z,13Z,16Z,19Z)); TG(20:0/14:0/22:6(4Z,7Z,10Z,13Z,16Z,19Z)); TG(20:0/14:0/O-18:0); TG(20:0/15:0/20:0); TG(20:0/15:0/22:0); TG(20:0/15:0/24:0); TG(20:0/15:0/14:1(9Z)); TG(20:0/15:0/16:1(9Z)); TG(20:0/15:0/18:1(11Z)); TG(20:0/15:0/18:1(9Z)); TG(20:0/15:0/20:1(11Z)); TG(20:0/15:0/20:3(5Z,8Z,11Z)); TG(20:0/15:0/22:1(13Z)); TG(20:0/15:0/24:1(15Z)); TG(20:0/15:0/18:2(9Z,12Z)); TG(20:0/15:0/18:3(6Z,9Z,12Z)); TG(20:0/15:0/20:2n6); TG(20:0/15:0/20:3n6); TG(20:0/15:0/20:4(5Z,8Z,11Z,14Z)); TG(20:0/15:0/22:2(13Z,16Z)); TG(20:0/15:0/22:4(7Z,10Z,13Z,16Z)); TG(20:0/15:0/22:5(4Z,7Z,10Z,13Z,16Z)); TG(20:0/15:0/18:3(9Z,12Z,15Z)); TG(20:0/15:0/18:4(6Z,9Z,12Z,15Z)); TG(20:0/15:0/20:4(8Z,11Z,14Z,17Z)); TG(20:0/15:0/20:5(5Z,8Z,11Z,14Z,17Z)); TG(20:0/15:0/22:5(7Z,10Z,13Z,16Z,19Z)); TG(20:0/15:0/22:6(4Z,7Z,10Z,13Z,16Z,19Z)); TG(20:0/15:0/O-18:0); TG(20:0/16:0/20:0); TG(20:0/16:0/22:0); TG(20:0/16:0/24:0); TG(20:0/16:0/14:1(9Z)); TG(20:0/16:0/16:1(9Z)); TG(20:0/16:0/18:1(11Z)); TG(20:0/16:0/18:1(9Z)); TG(20:0/16:0/20:1(11Z)); TG(20:0/16:0/20:3(5Z,8Z,11Z)); TG(20:0/16:0/22:1(13Z)); TG(20:0/16:0/24:1(15Z)); TG(20:0/16:0/18:2(9Z,12Z)); TG(20:0/16:0/18:3(6Z,9Z,12Z)); TG(20:0/16:0/20:2n6); TG(20:0/16:0/20:3n6); TG(20:0/16:0/20:4(5Z,8Z,11Z,14Z)); TG(20:0/16:0/22:2(13Z,16Z)); TG(20:0/16:0/22:4(7Z,10Z,13Z,16Z)); TG(20:0/16:0/22:5(4Z,7Z,10Z,13Z,16Z)); TG(20:0/16:0/18:3(9Z,12Z,15Z)); TG(20:0/16:0/18:4(6Z,9Z,12Z,15Z)); TG(20:0/16:0/20:4(8Z,11Z,14Z,17Z)); TG(20:0/16:0/20:5(5Z,8Z,11Z,14Z,17Z)); TG(20:0/16:0/22:5(7Z,10Z,13Z,16Z,19Z)); TG(20:0/16:0/22:6(4Z,7Z,10Z,13Z,16Z,19Z)); TG(20:0/16:0/O-18:0); TG(20:0/18:0/20:0); TG(20:0/18:0/22:0); TG(20:0/18:0/24:0); TG(20:0/18:0/14:1(9Z)); TG(20:0/18:0/16:1(9Z)); TG(20:0/18:0/18:1(11Z)); TG(20:0/18:0/18:1(9Z)); TG(20:0/18:0/20:1(11Z)); TG(20:0/18:0/20:3(5Z,8Z,11Z)); TG(20:0/18:0/22:1(13Z)); TG(20:0/18:0/24:1(15Z)); TG(20:0/18:0/18:2(9Z,12Z)); TG(20:0/18:0/18:3(6Z,9Z,12Z)); TG(20:0/18:0/20:2n6); TG(20:0/18:0/20:3n6); TG(20:0/18:0/20:4(5Z,8Z,11Z,14Z)); TG(20:0/18:0/22:2(13Z,16Z)); TG(20:0/18:0/22:4(7Z,10Z,13Z,16Z)); TG(20:0/18:0/22:5(4Z,7Z,10Z,13Z,16Z)); TG(20:0/18:0/18:3(9Z,12Z,15Z)); TG(20:0/18:0/18:4(6Z,9Z,12Z,15Z)); TG(20:0/18:0/20:4(8Z,11Z,14Z,17Z)); TG(20:0/18:0/20:5(5Z,8Z,11Z,14Z,17Z)); TG(20:0/18:0/22:5(7Z,10Z,13Z,16Z,19Z)); TG(20:0/18:0/22:6(4Z,7Z,10Z,13Z,16Z,19Z)); TG(20:0/18:0/O-18:0); TG(20:0/20:0/22:0); TG(20:0/20:0/24:0); TG(20:0/20:0/14:1(9Z)); TG(20:0/20:0/16:1(9Z)); TG(20:0/20:0/18:1(11Z)); TG(20:0/20:0/18:1(9Z)); TG(20:0/20:0/20:3(5Z,8Z,11Z)); TG(20:0/20:0/22:1(13Z)); TG(20:0/20:0/24:1(15Z)); TG(20:0/20:0/18:2(9Z,12Z)); TG(20:0/20:0/18:3(6Z,9Z,12Z)); TG(20:0/20:0/20:2n6); TG(20:0/20:0/20:3n6); TG(20:0/20:0/22:2(13Z,16Z)); TG(20:0/20:0/22:4(7Z,10Z,13Z,16Z)); TG(20:0/20:0/22:5(4Z,7Z,10Z,13Z,16Z)); TG(20:0/20:0/18:3(9Z,12Z,15Z)); TG(20:0/20:0/18:4(6Z,9Z,12Z,15Z)); TG(20:0/20:0/20:4(8Z,11Z,14Z,17Z)); TG(20:0/20:0/20:5(5Z,8Z,11Z,14Z,17Z)); TG(20:0/20:0/22:5(7Z,10Z,13Z,16Z,19Z)); TG(20:0/20:0/22:6(4Z,7Z,10Z,13Z,16Z,19Z)); TG(20:0/20:0/O-18:0); TG(20:0/22:0/20:0); TG(20:0/22:0/22:0); TG(20:0/22:0/24:0); TG(20:0/22:0/14:1(9Z)); TG(20:0/22:0/16:1(9Z)); TG(20:0/22:0/18:1(11Z)); TG(20:0/22:0/18:1(9Z)); TG(20:0/22:0/20:1(11Z)); TG(20:0/22:0/20:3(5Z,8Z,11Z)); TG(20:0/22:0/22:1(13Z)); TG(20:0/22:0/24:1(15Z)); TG(20:0/22:0/18:2(9Z,12Z)); TG(20:0/22:0/18:3(6Z,9Z,12Z)); TG(20:0/22:0/20:2n6); TG(20:0/22:0/20:3n6); TG(20:0/22:0/20:4(5Z,8Z,11Z,14Z)); TG(20:0/22:0/22:2(13Z,16Z)); TG(20:0/22:0/22:4(7Z,10Z,13Z,16Z)); TG(20:0/22:0/22:5(4Z,7Z,10Z,13Z,16Z)); TG(20:0/22:0/18:3(9Z,12Z,15Z)); TG(20:0/22:0/18:4(6Z,9Z,12Z,15Z)); TG(20:0/22:0/20:4(8Z,11Z,14Z,17Z)); TG(20:0/22:0/20:5(5Z,8Z,11Z,14Z,17Z)); TG(20:0/22:0/22:5(7Z,10Z,13Z,16Z,19Z)); TG(20:0/22:0/22:6(4Z,7Z,10Z,13Z,16Z,19Z)); TG(20:0/22:0/O-18:0); TG(20:0/24:0/20:0); TG(20:0/24:0/22:0); TG(20:0/24:0/24:0); TG(20:0/24:0/14:1(9Z)); TG(20:0/24:0/16:1(9Z)); TG(20:0/24:0/18:1(11Z)); TG(20:0/24:0/18:1(9Z)); TG(20:0/24:0/20:1(11Z)); TG(20:0/24:0/20:3(5Z,8Z,11Z)); TG(20:0/24:0/22:1(13Z)); TG(20:0/24:0/24:1(15Z)); TG(20:0/24:0/18:2(9Z,12Z)); TG(20:0/24:0/18:3(6Z,9Z,12Z)); TG(20:0/24:0/20:2n6); TG(20:0/24:0/20:3n6); TG(20:0/24:0/20:4(5Z,8Z,11Z,14Z)); TG(20:0/24:0/22:2(13Z,16Z)); TG(20:0/24:0/22:4(7Z,10Z,13Z,16Z)); TG(20:0/24:0/22:5(4Z,7Z,10Z,13Z,16Z)); TG(20:0/24:0/18:3(9Z,12Z,15Z)); TG(20:0/24:0/18:4(6Z,9Z,12Z,15Z)); TG(20:0/24:0/20:4(8Z,11Z,14Z,17Z)); TG(20:0/24:0/20:5(5Z,8Z,11Z,14Z,17Z)); TG(20:0/24:0/22:5(7Z,10Z,13Z,16Z,19Z)); TG(20:0/24:0/22:6(4Z,7Z,10Z,13Z,16Z,19Z)); TG(20:0/24:0/O-18:0); TG(20:0/14:1(9Z)/20:0); TG(20:0/14:1(9Z)/22:0); TG(20:0/14:1(9Z)/24:0); TG(20:0/14:1(9Z)/14:1(9Z)); TG(20:0/14:1(9Z)/16:1(9Z)); TG(20:0/14:1(9Z)/18:1(11Z)); TG(20:0/14:1(9Z)/18:1(9Z)); TG(20:0/14:1(9Z)/20:1(11Z)); TG(20:0/14:1(9Z)/20:3(5Z,8Z,11Z)); TG(20:0/14:1(9Z)/22:1(13Z)); TG(20:0/14:1(9Z)/24:1(15Z)); TG(20:0/14:1(9Z)/18:2(9Z,12Z)); TG(20:0/14:1(9Z)/18:3(6Z,9Z,12Z)); TG(20:0/14:1(9Z)/20:2n6); TG(20:0/14:1(9Z)/20:3n6); TG(20:0/14:1(9Z)/20:4(5Z,8Z,11Z,14Z)); TG(20:0/14:1(9Z)/22:2(13Z,16Z)); TG(20:0/14:1(9Z)/22:4(7Z,10Z,13Z,16Z)); TG(20:0/14:1(9Z)/22:5(4Z,7Z,10Z,13Z,16Z)); TG(20:0/14:1(9Z)/18:3(9Z,12Z,15Z)); TG(20:0/14:1(9Z)/18:4(6Z,9Z,12Z,15Z)); TG(20:0/14:1(9Z)/20:4(8Z,11Z,14Z,17Z)); TG(20:0/14:1(9Z)/20:5(5Z,8Z,11Z,14Z,17Z)); TG(20:0/14:1(9Z)/22:5(7Z,10Z,13Z,16Z,19Z)); TG(20:0/14:1(9Z)/22:6(4Z,7Z,10Z,13Z,16Z,19Z)); TG(20:0/14:1(9Z)/O-18:0); TG(20:0/16:1(9Z)/20:0); TG(20:0/16:1(9Z)/22:0); TG(20:0/16:1(9Z)/24:0); TG(20:0/16:1(9Z)/14:1(9Z)); TG(20:0/16:1(9Z)/16:1(9Z)); TG(20:0/16:1(9Z)/18:1(11Z)); TG(20:0/16:1(9Z)/18:1(9Z)); TG(20:0/16:1(9Z)/20:1(11Z)); TG(20:0/16:1(9Z)/20:3(5Z,8Z,11Z)); TG(20:0/16:1(9Z)/22:1(13Z)); TG(20:0/16:1(9Z)/24:1(15Z)); TG(20:0/16:1(9Z)/18:2(9Z,12Z)); TG(20:0/16:1(9Z)/18:3(6Z,9Z,12Z)); TG(20:0/16:1(9Z)/20:2n6); TG(20:0/16:1(9Z)/20:3n6); TG(20:0/16:1(9Z)/20:4(5Z,8Z,11Z,14Z)); TG(20:0/16:1(9Z)/22:2(13Z,16Z)); TG(20:0/16:1(9Z)/22:4(7Z,10Z,13Z,16Z)); TG(20:0/16:1(9Z)/22:5(4Z,7Z,10Z,13Z,16Z)); TG(20:0/16:1(9Z)/18:3(9Z,12Z,15Z)); TG(20:0/16:1(9Z)/18:4(6Z,9Z,12Z,15Z)); TG(20:0/16:1(9Z)/20:4(8Z,11Z,14Z,17Z)); TG(20:0/16:1(9Z)/20:5(5Z,8Z,11Z,14Z,17Z)); TG(20:0/16:1(9Z)/22:5(7Z,10Z,13Z,16Z,19Z)); TG(20:0/16:1(9Z)/22:6(4Z,7Z,10Z,13Z,16Z,19Z)); TG(20:0/16:1(9Z)/O-18:0); TG(20:0/18:1(11Z)/20:0); TG(20:0/18:1(11Z)/22:0); TG(20:0/18:1(11Z)/24:0); TG(20:0/18:1(11Z)/14:1(9Z)); TG(20:0/18:1(11Z)/16:1(9Z)); TG(20:0/18:1(11Z)/18:1(11Z)); TG(20:0/18:1(11Z)/18:1(9Z)); TG(20:0/18:1(11Z)/20:1(11Z)); TG(20:0/18:1(11Z)/20:3(5Z,8Z,11Z)); TG(20:0/18:1(11Z)/22:1(13Z)); TG(20:0/18:1(11Z)/24:1(15Z)); TG(20:0/18:1(11Z)/18:2(9Z,12Z)); TG(20:0/18:1(11Z)/18:3(6Z,9Z,12Z)); TG(20:0/18:1(11Z)/20:2n6); TG(20:0/18:1(11Z)/20:3n6); TG(20:0/18:1(11Z)/20:4(5Z,8Z,11Z,14Z)); TG(20:0/18:1(11Z)/22:2(13Z,16Z)); TG(20:0/18:1(11Z)/22:4(7Z,10Z,13Z,16Z)); TG(20:0/18:1(11Z)/22:5(4Z,7Z,10Z,13Z,16Z)); TG(20:0/18:1(11Z)/18:3(9Z,12Z,15Z)); TG(20:0/18:1(11Z)/18:4(6Z,9Z,12Z,15Z)); TG(20:0/18:1(11Z)/20:4(8Z,11Z,14Z,17Z)); TG(20:0/18:1(11Z)/20:5(5Z,8Z,11Z,14Z,17Z)); TG(20:0/18:1(11Z)/22:5(7Z,10Z,13Z,16Z,19Z)); TG(20:0/18:1(11Z)/22:6(4Z,7Z,10Z,13Z,16Z,19Z)); TG(20:0/18:1(11Z)/O-18:0); TG(20:0/18:1(9Z)/20:0); TG(20:0/18:1(9Z)/22:0); TG(20:0/18:1(9Z)/24:0); TG(20:0/18:1(9Z)/14:1(9Z)); TG(20:0/18:1(9Z)/16:1(9Z)); TG(20:0/18:1(9Z)/18:1(11Z)); TG(20:0/18:1(9Z)/18:1(9Z)); TG(20:0/18:1(9Z)/20:1(11Z)); TG(20:0/18:1(9Z)/20:3(5Z,8Z,11Z)); TG(20:0/18:1(9Z)/22:1(13Z)); TG(20:0/18:1(9Z)/24:1(15Z)); TG(20:0/18:1(9Z)/18:2(9Z,12Z)); TG(20:0/18:1(9Z)/18:3(6Z,9Z,12Z)); TG(20:0/18:1(9Z)/20:2n6); TG(20:0/18:1(9Z)/20:3n6); TG(20:0/18:1(9Z)/20:4(5Z,8Z,11Z,14Z)); TG(20:0/18:1(9Z)/22:2(13Z,16Z)); TG(20:0/18:1(9Z)/22:4(7Z,10Z,13Z,16Z)); TG(20:0/18:1(9Z)/22:5(4Z,7Z,10Z,13Z,16Z)); TG(20:0/18:1(9Z)/18:3(9Z,12Z,15Z)); TG(20:0/18:1(9Z)/18:4(6Z,9Z,12Z,15Z)); TG(20:0/18:1(9Z)/20:4(8Z,11Z,14Z,17Z)); TG(20:0/18:1(9Z)/20:5(5Z,8Z,11Z,14Z,17Z)); TG(20:0/18:1(9Z)/22:5(7Z,10Z,13Z,16Z,19Z)); TG(20:0/18:1(9Z)/22:6(4Z,7Z,10Z,13Z,16Z,19Z)); TG(20:0/18:1(9Z)/O-18:0); TG(20:0/20:1(11Z)/20:0); TG(20:0/20:1(11Z)/22:0); TG(20:0/20:1(11Z)/24:0); TG(20:0/20:1(11Z)/14:1(9Z)); TG(20:0/20:1(11Z)/16:1(9Z)); TG(20:0/20:1(11Z)/18:1(11Z)); TG(20:0/20:1(11Z)/18:1(9Z)); TG(20:0/20:1(11Z)/20:3(5Z,8Z,11Z)); TG(20:0/20:1(11Z)/22:1(13Z)); TG(20:0/20:1(11Z)/24:1(15Z)); TG(20:0/20:1(11Z)/18:2(9Z,12Z)); TG(20:0/20:1(11Z)/18:3(6Z,9Z,12Z)); TG(20:0/20:1(11Z)/20:2n6); TG(20:0/20:1(11Z)/20:3n6); TG(20:0/20:1(11Z)/22:2(13Z,16Z)); TG(20:0/20:1(11Z)/22:4(7Z,10Z,13Z,16Z)); TG(20:0/20:1(11Z)/22:5(4Z,7Z,10Z,13Z,16Z)); TG(20:0/20:1(11Z)/18:3(9Z,12Z,15Z)); TG(20:0/20:1(11Z)/18:4(6Z,9Z,12Z,15Z)); TG(20:0/20:1(11Z)/20:4(8Z,11Z,14Z,17Z)); TG(20:0/20:1(11Z)/20:5(5Z,8Z,11Z,14Z,17Z)); TG(20:0/20:1(11Z)/22:5(7Z,10Z,13Z,16Z,19Z)); TG(20:0/20:1(11Z)/22:6(4Z,7Z,10Z,13Z,16Z,19Z)); TG(20:0/20:1(11Z)/O-18:0); TG(20:0/20:3(5Z,8Z,11Z)/20:0); TG(20:0/20:3(5Z,8Z,11Z)/22:0); TG(20:0/20:3(5Z,8Z,11Z)/24:0); TG(20:0/20:3(5Z,8Z,11Z)/14:1(9Z)); TG(20:0/20:3(5Z,8Z,11Z)/16:1(9Z)); TG(20:0/20:3(5Z,8Z,11Z)/18:1(11Z)); TG(20:0/20:3(5Z,8Z,11Z)/18:1(9Z)); TG(20:0/20:3(5Z,8Z,11Z)/20:1(11Z)); TG(20:0/20:3(5Z,8Z,11Z)/20:3(5Z,8Z,11Z)); TG(20:0/20:3(5Z,8Z,11Z)/22:1(13Z)); TG(20:0/20:3(5Z,8Z,11Z)/24:1(15Z)); TG(20:0/20:3(5Z,8Z,11Z)/18:2(9Z,12Z)); TG(20:0/20:3(5Z,8Z,11Z)/18:3(6Z,9Z,12Z)); TG(20:0/20:3(5Z,8Z,11Z)/20:2n6); TG(20:0/20:3(5Z,8Z,11Z)/20:3n6); TG(20:0/20:3(5Z,8Z,11Z)/20:4(5Z,8Z,11Z,14Z)); TG(20:0/20:3(5Z,8Z,11Z)/22:2(13Z,16Z)); TG(20:0/20:3(5Z,8Z,11Z)/22:4(7Z,10Z,13Z,16Z)); TG(20:0/20:3(5Z,8Z,11Z)/22:5(4Z,7Z,10Z,13Z,16Z)); TG(20:0/20:3(5Z,8Z,11Z)/18:3(9Z,12Z,15Z)); TG(20:0/20:3(5Z,8Z,11Z)/18:4(6Z,9Z,12Z,15Z)); TG(20:0/20:3(5Z,8Z,11Z)/20:4(8Z,11Z,14Z,17Z)); TG(20:0/20:3(5Z,8Z,11Z)/20:5(5Z,8Z,11Z,14Z,17Z)); TG(20:0/20:3(5Z,8Z,11Z)/22:5(7Z,10Z,13Z,16Z,19Z)); TG(20:0/20:3(5Z,8Z,11Z)/22:6(4Z,7Z,10Z,13Z,16Z,19Z)); TG(20:0/20:3(5Z,8Z,11Z)/O-18:0); TG(20:0/22:1(13Z)/20:0); TG(20:0/22:1(13Z)/22:0); TG(20:0/22:1(13Z)/24:0); TG(20:0/22:1(13Z)/14:1(9Z)); TG(20:0/22:1(13Z)/16:1(9Z)); TG(20:0/22:1(13Z)/18:1(11Z)); TG(20:0/22:1(13Z)/18:1(9Z)); TG(20:0/22:1(13Z)/20:1(11Z)); TG(20:0/22:1(13Z)/20:3(5Z,8Z,11Z)); TG(20:0/22:1(13Z)/22:1(13Z)); TG(20:0/22:1(13Z)/24:1(15Z)); TG(20:0/22:1(13Z)/18:2(9Z,12Z)); TG(20:0/22:1(13Z)/18:3(6Z,9Z,12Z)); TG(20:0/22:1(13Z)/20:2n6); TG(20:0/22:1(13Z)/20:3n6); TG(20:0/22:1(13Z)/20:4(5Z,8Z,11Z,14Z)); TG(20:0/22:1(13Z)/22:2(13Z,16Z)); TG(20:0/22:1(13Z)/22:4(7Z,10Z,13Z,16Z)); TG(20:0/22:1(13Z)/22:5(4Z,7Z,10Z,13Z,16Z)); TG(20:0/22:1(13Z)/18:3(9Z,12Z,15Z)); TG(20:0/22:1(13Z)/18:4(6Z,9Z,12Z,15Z)); TG(20:0/22:1(13Z)/20:4(8Z,11Z,14Z,17Z)); TG(20:0/22:1(13Z)/20:5(5Z,8Z,11Z,14Z,17Z)); TG(20:0/22:1(13Z)/22:5(7Z,10Z,13Z,16Z,19Z)); TG(20:0/22:1(13Z)/22:6(4Z,7Z,10Z,13Z,16Z,19Z)); TG(20:0/22:1(13Z)/O-18:0); TG(20:0/24:1(15Z)/20:0); TG(20:0/24:1(15Z)/22:0); TG(20:0/24:1(15Z)/24:0); TG(20:0/24:1(15Z)/14:1(9Z)); TG(20:0/24:1(15Z)/16:1(9Z)); TG(20:0/24:1(15Z)/18:1(11Z)); TG(20:0/24:1(15Z)/18:1(9Z)); TG(20:0/24:1(15Z)/20:1(11Z)); TG(20:0/24:1(15Z)/20:3(5Z,8Z,11Z)); TG(20:0/24:1(15Z)/22:1(13Z)); TG(20:0/24:1(15Z)/24:1(15Z)); TG(20:0/24:1(15Z)/18:2(9Z,12Z)); TG(20:0/24:1(15Z)/18:3(6Z,9Z,12Z)); TG(20:0/24:1(15Z)/20:2n6); TG(20:0/24:1(15Z)/20:3n6); TG(20:0/24:1(15Z)/20:4(5Z,8Z,11Z,14Z)); TG(20:0/24:1(15Z)/22:2(13Z,16Z)); TG(20:0/24:1(15Z)/22:4(7Z,10Z,13Z,16Z)); TG(20:0/24:1(15Z)/22:5(4Z,7Z,10Z,13Z,16Z)); TG(20:0/24:1(15Z)/18:3(9Z,12Z,15Z)); TG(20:0/24:1(15Z)/18:4(6Z,9Z,12Z,15Z)); TG(20:0/24:1(15Z)/20:4(8Z,11Z,14Z,17Z)); TG(20:0/24:1(15Z)/20:5(5Z,8Z,11Z,14Z,17Z)); TG(20:0/24:1(15Z)/22:5(7Z,10Z,13Z,16Z,19Z)); TG(20:0/24:1(15Z)/22:6(4Z,7Z,10Z,13Z,16Z,19Z)); TG(20:0/24:1(15Z)/O-18:0); TG(20:0/18:2(9Z,12Z)/20:0); TG(20:0/18:2(9Z,12Z)/22:0); TG(20:0/18:2(9Z,12Z)/24:0); TG(20:0/18:2(9Z,12Z)/14:1(9Z)); TG(20:0/18:2(9Z,12Z)/16:1(9Z)); TG(20:0/18:2(9Z,12Z)/18:1(11Z)); TG(20:0/18:2(9Z,12Z)/18:1(9Z)); TG(20:0/18:2(9Z,12Z)/20:1(11Z)); TG(20:0/18:2(9Z,12Z)/20:3(5Z,8Z,11Z)); TG(20:0/18:2(9Z,12Z)/22:1(13Z)); TG(20:0/18:2(9Z,12Z)/24:1(15Z)); TG(20:0/18:2(9Z,12Z)/18:2(9Z,12Z)); TG(20:0/18:2(9Z,12Z)/18:3(6Z,9Z,12Z)); TG(20:0/18:2(9Z,12Z)/20:2n6); TG(20:0/18:2(9Z,12Z)/20:3n6); TG(20:0/18:2(9Z,12Z)/20:4(5Z,8Z,11Z,14Z)); TG(20:0/18:2(9Z,12Z)/22:2(13Z,16Z)); TG(20:0/18:2(9Z,12Z)/22:4(7Z,10Z,13Z,16Z)); TG(20:0/18:2(9Z,12Z)/22:5(4Z,7Z,10Z,13Z,16Z)); TG(20:0/18:2(9Z,12Z)/18:3(9Z,12Z,15Z)); TG(20:0/18:2(9Z,12Z)/18:4(6Z,9Z,12Z,15Z)); TG(20:0/18:2(9Z,12Z)/20:4(8Z,11Z,14Z,17Z)); TG(20:0/18:2(9Z,12Z)/20:5(5Z,8Z,11Z,14Z,17Z)); TG(20:0/18:2(9Z,12Z)/22:5(7Z,10Z,13Z,16Z,19Z)); TG(20:0/18:2(9Z,12Z)/22:6(4Z,7Z,10Z,13Z,16Z,19Z)); TG(20:0/18:2(9Z,12Z)/O-18:0); TG(20:0/18:3(6Z,9Z,12Z)/20:0); TG(20:0/18:3(6Z,9Z,12Z)/22:0); TG(20:0/18:3(6Z,9Z,12Z)/24:0); TG(20:0/18:3(6Z,9Z,12Z)/14:1(9Z)); TG(20:0/18:3(6Z,9Z,12Z)/16:1(9Z)); TG(20:0/18:3(6Z,9Z,12Z)/18:1(11Z)); TG(20:0/18:3(6Z,9Z,12Z)/18:1(9Z)); TG(20:0/18:3(6Z,9Z,12Z)/20:1(11Z)); TG(20:0/18:3(6Z,9Z,12Z)/20:3(5Z,8Z,11Z)); TG(20:0/18:3(6Z,9Z,12Z)/22:1(13Z)); TG(20:0/18:3(6Z,9Z,12Z)/24:1(15Z)); TG(20:0/18:3(6Z,9Z,12Z)/18:2(9Z,12Z)); TG(20:0/18:3(6Z,9Z,12Z)/18:3(6Z,9Z,12Z)); TG(20:0/18:3(6Z,9Z,12Z)/20:2n6); TG(20:0/18:3(6Z,9Z,12Z)/20:3n6); TG(20:0/18:3(6Z,9Z,12Z)/20:4(5Z,8Z,11Z,14Z)); TG(20:0/18:3(6Z,9Z,12Z)/22:2(13Z,16Z)); TG(20:0/18:3(6Z,9Z,12Z)/22:4(7Z,10Z,13Z,16Z)); TG(20:0/18:3(6Z,9Z,12Z)/22:5(4Z,7Z,10Z,13Z,16Z)); TG(20:0/18:3(6Z,9Z,12Z)/18:3(9Z,12Z,15Z)); TG(20:0/18:3(6Z,9Z,12Z)/18:4(6Z,9Z,12Z,15Z)); TG(20:0/18:3(6Z,9Z,12Z)/20:4(8Z,11Z,14Z,17Z)); TG(20:0/18:3(6Z,9Z,12Z)/20:5(5Z,8Z,11Z,14Z,17Z)); TG(20:0/18:3(6Z,9Z,12Z)/22:5(7Z,10Z,13Z,16Z,19Z)); TG(20:0/18:3(6Z,9Z,12Z)/22:6(4Z,7Z,10Z,13Z,16Z,19Z)); TG(20:0/18:3(6Z,9Z,12Z)/O-18:0); TG(20:0/20:2n6/20:0); TG(20:0/20:2n6/22:0); TG(20:0/20:2n6/24:0); TG(20:0/20:2n6/14:1(9Z)); TG(20:0/20:2n6/16:1(9Z)); TG(20:0/20:2n6/18:1(11Z)); TG(20:0/20:2n6/18:1(9Z)); TG(20:0/20:2n6/20:1(11Z)); TG(20:0/20:2n6/20:3(5Z,8Z,11Z)); TG(20:0/20:2n6/22:1(13Z)); TG(20:0/20:2n6/24:1(15Z)); TG(20:0/20:2n6/18:2(9Z,12Z)); TG(20:0/20:2n6/18:3(6Z,9Z,12Z)); TG(20:0/20:2n6/20:2n6); TG(20:0/20:2n6/20:3n6); TG(20:0/20:2n6/20:4(5Z,8Z,11Z,14Z)); TG(20:0/20:2n6/22:2(13Z,16Z)); TG(20:0/20:2n6/22:4(7Z,10Z,13Z,16Z)); TG(20:0/20:2n6/22:5(4Z,7Z,10Z,13Z,16Z)); TG(20:0/20:2n6/18:3(9Z,12Z,15Z)); TG(20:0/20:2n6/18:4(6Z,9Z,12Z,15Z)); TG(20:0/20:2n6/20:4(8Z,11Z,14Z,17Z)); TG(20:0/20:2n6/20:5(5Z,8Z,11Z,14Z,17Z)); TG(20:0/20:2n6/22:5(7Z,10Z,13Z,16Z,19Z)); TG(20:0/20:2n6/22:6(4Z,7Z,10Z,13Z,16Z,19Z)); TG(20:0/20:2n6/O-18:0); TG(20:0/20:3n6/20:0); TG(20:0/20:3n6/22:0); TG(20:0/20:3n6/24:0)